bin_148 (David-Lee86/min-com-choc): 6-hydroxymethyl-dihydropterin diphosphate biosynthesis I
Organism: an organism or community that the file does not name
5 reactions and 3 genes.

- GTP + H2O => H+ + formate + 7,8-dihydroneopterin 3'-triphosphate in the cytosol. GTP 7,8-8,9-dihydrolase, encoded by bin_148_contig6_436104_436733_+.
- 7,8-dihydroneopterin 3'-triphosphate + H2O => H+ + 7,8-dihydroneopterin 3'-phosphate + diphosphate in the cytosol. Dihydroneopterin triphosphate pyrophosphatase, no gene assigned.
- 7,8-dihydroneopterin 3'-phosphate + H2O => D-erythro-7,8-dihydroneopterin + phosphate in the cytosol. Dihydroneopterin monophosphate dephosphorylase, no gene assigned.
- D-erythro-7,8-dihydroneopterin => glycolaldehyde + 6-(hydroxymethyl)-7,8-dihydropterin in the cytosol. 2-Amino-4-hydroxy-6-(D-erythro-1,2,3-trihydroxypropyl)-7,8-, encoded by bin_148_contig4_99582_99986_+.
- 6-(hydroxymethyl)-7,8-dihydropterin + ATP => H+ + (7,8-dihydropterin-6-yl)methyl diphosphate + AMP in the cytosol. ATP:2-amino-4-hydroxy-6-hydroxymethyl-7,8-dihydropteridine, encoded by bin_148_contig9_30315_30830_-.